Metabolic pathways - Streptomyces nojiriensis (part 5 of 8)
KEGG pathway snf01100
Organism: Streptomyces nojiriensis (Prokaryotes > Bacteria > Actinomycetota > Streptomyces)
Derived from the reference map by orthology, which does not show that the pathway is active here.
Only part of this genome's gene assignments is listed here.

Further reactions:
* Ultra-long-chain mono-unsaturated trans-2-enoyl-[acyl-carrier protein] <=> Ultra-long-chain mono-unsaturated acyl-[acyl-carrier protein]. Ultra-long-chain mono-unsaturated acyl-[acyl-carrier protein] + NAD+ <=> Ultra-long-chain mono-unsaturated trans-2-enoyl-[acyl-carrier protein] + NADH + H+ (R13269, EC 1.3.1.118). Catalysed by meromycolic acid enoyl-[acyl-carrier protein] reductase: inhA_2.
* Ultra-long-chain di-unsaturated trans-2-enoyl-[acyl-carrier protein] <=> Ultra-long-chain di-unsaturated acyl-[acyl-carrier protein]. Ultra-long-chain di-unsaturated acyl-[acyl-carrier protein] + NAD+ <=> Ultra-long-chain di-unsaturated trans-2-enoyl-[acyl-carrier protein] + NADH + H+ (R13273, EC 1.3.1.118). Catalysed by meromycolic acid enoyl-[acyl-carrier protein] reductase: inhA_2.
* 3-Oxo-OPC8-CoA <=> OPC6-CoA. OPC6-CoA + Acetyl-CoA <=> CoA + 3-Oxo-OPC8-CoA (R07891, EC 2.3.1.16). Catalysed by acetyl-CoA acyltransferase: fadA5_1, fadA5_2, pcaF, paaJ_2.
* 3-Oxo-OPC6-CoA <=> OPC4-CoA. OPC4-CoA + Acetyl-CoA <=> CoA + 3-Oxo-OPC6-CoA (R07895, EC 2.3.1.16). Catalysed by acetyl-CoA acyltransferase: fadA5_1, fadA5_2, pcaF, paaJ_2.
* 3-Oxo-OPC4-CoA <=> (+)-7-Isojasmonic acid CoA. (+)-7-Isojasmonic acid CoA + Acetyl-CoA <=> CoA + 3-Oxo-OPC4-CoA (R07899, EC 2.3.1.16). Catalysed by acetyl-CoA acyltransferase: fadA5_1, fadA5_2, pcaF, paaJ_2.
* (2S)-Ethylmalonyl-CoA <=> (2R)-Ethylmalonyl-CoA (R09979, EC 5.1.99.1). Catalysed by methylmalonyl-CoA/ethylmalonyl-CoA epimerase: JYK04_05776.
* (2R)-Ethylmalonyl-CoA <=> (2S)-Methylsuccinyl-CoA (R09292, EC 5.4.99.63). Catalysed by ethylmalonyl-CoA mutase: mutB_2 (JYK04_06749).
* 2-Oxoglutarate <=> L-Glutamate. L-Glutamate + NADP+ + H2O <=> 2-Oxoglutarate + Ammonia + NADPH + H+ (R00248, EC 1.4.1.13, 1.4.1.4). Catalysed by glutamate dehydrogenase (NADP+): gdh (JYK04_08063); glutamate synthase (NADPH) large chain: gltB (JYK04_02705); glutamate synthase (NADPH) small chain: gltD_1 (JYK04_00479), gltD_2 (JYK04_02704).
* D-Erythrose 4-phosphate + Glycerone phosphate <=> Sedoheptulose 1,7-bisphosphate. Sedoheptulose 1,7-bisphosphate <=> Glycerone phosphate + D-Erythrose 4-phosphate (R01829, EC 4.1.2.13). Catalysed by fructose-bisphosphate aldolase, class II: fba_1, fba_2.
* 5'-Methylthioadenosine <=> S-Methyl-5-thio-D-ribose 1-phosphate. 5'-Methylthioadenosine + Orthophosphate <=> Adenine + S-Methyl-5-thio-D-ribose 1-phosphate (R01402, EC 2.4.2.28). Catalysed by 5'-methylthioadenosine phosphorylase: mtnP (JYK04_03754); purine-nucleoside/S-methyl-5'-thioadenosine phosphorylase / adenosine deaminase: JYK04_02762.
* Cobalt-sirohydrochlorin <=> Cobalt-factor III. Cobalt-sirohydrochlorin + S-Adenosyl-L-methionine <=> Cobalt-factor III + S-Adenosyl-L-homocysteine (R05808, EC 2.1.1.151). Catalysed by precorrin-2 C20-methyltransferase / precorrin-3B C17-methyltransferase: cobIJ.
* Cobalt-precorrin 4 <=> Cobalt-precorrin 5A. Cobalt-precorrin 4 + S-Adenosyl-L-methionine <=> Cobalt-precorrin 5A + S-Adenosyl-L-homocysteine (R05810, EC 2.1.1.271). Catalysed by precorrin-4/cobalt-precorrin-4 C11-methyltransferase: cobM.
* Cobalt-precorrin 6 <=> Cobalt-dihydro-precorrin 6. Cobalt-precorrin 6 + NADH + H+ <=> Cobalt-dihydro-precorrin 6 + NAD+ (R05812, EC 1.3.1.106). Catalysed by precorrin-6A/cobalt-precorrin-6A reductase: cobK.
* Cobalt-dihydro-precorrin 6 <=> Cobalt-precorrin 7. Cobalt-dihydro-precorrin 6 + S-Adenosyl-L-methionine <=> Cobalt-precorrin 7 + S-Adenosyl-L-homocysteine + CO2 (R07774, EC 2.1.1.196). Catalysed by precorrin-6B C5,15-methyltransferase / cobalt-precorrin-6B C5,C15-methyltransferase: cbiET, cobL.
* Cobalt-precorrin 7 <=> Cobalt-precorrin 8. Cobalt-precorrin 7 + S-Adenosyl-L-methionine <=> Cobalt-precorrin 8 + S-Adenosyl-L-homocysteine (R07775, EC 2.1.1.289). Catalysed by precorrin-6B C5,15-methyltransferase / cobalt-precorrin-6B C5,C15-methyltransferase: cbiET, cobL.
* Cobalt-precorrin 8 <=> Cobyrinate (R05814, EC 5.4.99.60). Catalysed by precorrin-8X/cobalt-precorrin-8 methylmutase: cobH.
* Cobyrinate <=> Cob(II)yrinate a,c diamide. Cobyrinate + 2 L-Glutamine + 2 ATP + 2 H2O <=> Cob(II)yrinate a,c diamide + 2 L-Glutamate + 2 ADP + 2 Orthophosphate (R05815, EC 6.3.5.11). Catalysed by cobyrinic acid a,c-diamide synthase: cobB_3.
* Geranylgeranyl diphosphate <=> Prephytoene diphosphate. 2 Geranylgeranyl diphosphate <=> Diphosphate + Prephytoene diphosphate (R02065, EC 2.5.1.32). Catalysed by 15-cis-phytoene synthase: crtB (JYK04_06889), JYK04_07717.
* Prephytoene diphosphate <=> 15-cis-Phytoene. Prephytoene diphosphate <=> Diphosphate + 15-cis-Phytoene (R04218, EC 2.5.1.32). Catalysed by 15-cis-phytoene synthase: crtB, JYK04_07717.
* trans-Anhydromevalonate 5-phosphate <=> Isopentenyl phosphate. trans-Anhydromevalonate 5-phosphate <=> Isopentenyl phosphate + CO2 (R12895, EC 4.1.1.126). Catalysed by flavin prenyltransferase: ubiX (JYK04_04968).
* Chorismate <=> 2-Amino-2-deoxyisochorismate. 2-Amino-2-deoxyisochorismate + L-Glutamate <=> Chorismate + L-Glutamine (R08956, EC 2.6.1.86). Catalysed by 2-amino-4-deoxychorismate synthase: trpE_2 (JYK04_02801).
* Dolichyl phosphate D-mannose + [Protein]-L-serine <=> (Man)1 (Ser/Thr)1. Dolichyl phosphate D-mannose + [Protein]-L-serine <=> Dolichyl phosphate + G13027 (R07620, EC 2.4.1.109). Catalysed by dolichyl-phosphate-mannose-protein mannosyltransferase: pmt (JYK04_03718).
* L-2-Aminoadipate <=> 2-Oxoadipate. L-2-Aminoadipate + 2-Oxoglutarate <=> 2-Oxoadipate + L-Glutamate (R01939, EC 2.6.1.39). Catalysed by 2-aminoadipate transaminase: lysN_2 (JYK04_03828).
* D-Glycerate <=> 2-Phospho-D-glycerate. D-Glycerate + ATP <=> 2-Phospho-D-glycerate + ADP (R08572, EC 2.7.1.165). Catalysed by glycerate 2-kinase: garK (JYK04_06735).
* Pretetramid <=> 6-Methylpretetramide. S-Adenosyl-L-methionine + Pretetramid <=> S-Adenosyl-L-homocysteine + 6-Methylpretetramide (R09189, EC 2.1.1.-). Catalysed by C-methyltransferase: mmcR_2 (JYK04_01871).
* 2-Phosphoglycolate <=> Glycolate. 2-Phosphoglycolate + H2O <=> Glycolate + Orthophosphate (R01334, EC 3.1.3.18). Catalysed by phosphoglycolate phosphatase: JYK04_03968.
* Glycolate + Oxygen <=> Glyoxylate + Hydrogen peroxide (R00475, EC 1.1.3.15). Catalysed by glycolate dehydrogenase FAD-linked subunit: JYK04_03517, JYK04_07099.
* Glyoxylate + L-Glutamate <=> 2-Oxoglutarate + Glycine. Glycine + 2-Oxoglutarate <=> Glyoxylate + L-Glutamate (R00372, EC 2.6.1.-). Catalysed by 2-aminoadipate transaminase: lysN_2.
* Glyoxylate <=> Glycine. L-Alanine + Glyoxylate <=> Pyruvate + Glycine (R00369, EC 2.6.1.-). Catalysed by 2-aminoadipate transaminase: lysN_2.
* Malonyl-[acp] methyl ester <=> 3-Ketoglutaryl-[acp] methyl ester. Malonyl-[acp] methyl ester + Malonyl-[acyl-carrier protein] <=> 3-Ketoglutaryl-[acp] methyl ester + CO2 + Acyl-carrier protein (R10115, EC 2.3.1.179). Catalysed by 3-oxoacyl-[acyl-carrier-protein] synthase II: fabF_1, fabF_2.
* 3-Ketoglutaryl-[acp] methyl ester <=> 3-Hydroxyglutaryl-[acp] methyl ester. 3-Ketoglutaryl-[acp] methyl ester + NADPH + H+ <=> 3-Hydroxyglutaryl-[acp] methyl ester + NADP+ (R10116, EC 1.1.1.100). Catalysed by 3-oxoacyl-[acyl-carrier protein] reductase: novJ, fabG_5, fabG1, fabG_6, fabG_8, fabG_10, bdcA, pldh-t.
* Glutaryl-[acp] methyl ester <=> 3-Ketopimeloyl-[acp] methyl ester. Glutaryl-[acp] methyl ester + Malonyl-[acyl-carrier protein] <=> 3-Ketopimeloyl-[acp] methyl ester + CO2 + Acyl-carrier protein (R10119, EC 2.3.1.179). Catalysed by 3-oxoacyl-[acyl-carrier-protein] synthase II: fabF_1, fabF_2.
* 3-Ketopimeloyl-[acp] methyl ester <=> 3-Hydroxypimeloyl-[acp] methyl ester. 3-Ketopimeloyl-[acp] methyl ester + NADPH + H+ <=> 3-Hydroxypimeloyl-[acp] methyl ester + NADP+ (R10120, EC 1.1.1.100). Catalysed by 3-oxoacyl-[acyl-carrier protein] reductase: novJ, fabG_5, fabG1, fabG_6, fabG_8, fabG_10, bdcA, pldh-t.
* Demethylmenaquinol <=> Menaquinol. Demethylmenaquinol + S-Adenosyl-L-methionine <=> Menaquinol + S-Adenosyl-L-homocysteine (R09736, EC 2.1.1.163). Catalysed by demethylmenaquinone methyltransferase / 2-methoxy-6-polyprenyl-1,4-benzoquinol methylase: menG_3 (JYK04_04993).
* 4-Hydroxybenzoate + all-trans-Polyprenyl diphosphate <=> 4-Hydroxy-3-polyprenylbenzoate. all-trans-Polyprenyl diphosphate + 4-Hydroxybenzoate <=> 4-Hydroxy-3-polyprenylbenzoate + Diphosphate (R05000, EC 2.5.1.39). Catalysed by 4-hydroxybenzoate polyprenyltransferase: plqA (JYK04_04965).
* 4-Hydroxy-3-polyprenylbenzoate <=> 2-Polyprenylphenol. 2-Polyprenylphenol + CO2 <=> 4-Hydroxy-3-polyprenylbenzoate (R04985, EC 4.1.1.98). Catalysed by 4-hydroxy-3-polyprenylbenzoate decarboxylase: ubiD (JYK04_04963); flavin prenyltransferase: ubiX.
* 2-Methoxy-6-all-trans-polyprenyl-1,4-benzoquinol <=> 5-Methoxy-2-methyl-3-(all-trans-polyprenyl)benzene-1,4-diol. S-Adenosyl-L-methionine + 2-Methoxy-6-all-trans-polyprenyl-1,4-benzoquinol <=> S-Adenosyl-L-homocysteine + 5-Methoxy-2-methyl-3-(all-trans-polyprenyl)benzene-1,4-diol (R09737, EC 2.1.1.201). Catalysed by demethylmenaquinone methyltransferase / 2-methoxy-6-polyprenyl-1,4-benzoquinol methylase: menG_3.
* N-Acetyl-L-2-amino-6-oxopimelate <=> N6-Acetyl-LL-2,6-diaminoheptanedioate. N6-Acetyl-LL-2,6-diaminoheptanedioate + 2-Oxoglutarate <=> N-Acetyl-L-2-amino-6-oxopimelate + L-Glutamate (R04467, EC 2.6.1.-). Catalysed by aminotransferase: patA (JYK04_07119).
* UDP-glucose <=> UDP-glucuronate. UDP-glucose + H2O + 2 NAD+ <=> UDP-glucuronate + 2 NADH + 2 H+ (R00286, EC 1.1.1.22). Catalysed by UDPglucose 6-dehydrogenase: rkpK_1 (JYK04_00235), rkpK_2 (JYK04_03628).
* D-Xylulose <=> D-Xylulose 5-phosphate. ATP + D-Xylulose <=> ADP + D-Xylulose 5-phosphate (R01639, EC 2.7.1.17). Catalysed by xylulokinase: xylB (JYK04_03128).
* trans-Cinnamate <=> cis-3-(3-Carboxyethenyl)-3,5-cyclohexadiene-1,2-diol. trans-Cinnamate + Oxygen + NADH + H+ <=> cis-3-(3-Carboxyethenyl)-3,5-cyclohexadiene-1,2-diol + NAD+ (R06783, EC 1.14.12.19). Catalysed by 3-phenylpropionate/trans-cinnamate dioxygenase ferredoxin reductase component: cmtAa (JYK04_02790), thcD_1 (JYK04_03141); 3-phenylpropionate/trans-cinnamate dioxygenase ferredoxin component: hcaC (JYK04_02564).
* p-Tolualdehyde <=> Toluate. p-Tolualdehyde + NADP+ + H2O <=> Toluate + NADPH + H+ (R05289, EC 1.2.1.28). Catalysed by benzaldehyde dehydrogenase (NAD): xylC (JYK04_07197).
* 2-Methylbenzaldehyde <=> o-Toluate. 2-Methylbenzaldehyde + NADP+ + H2O <=> o-Toluate + NADPH + H+ (R05663, EC 1.2.1.28). Catalysed by benzaldehyde dehydrogenase (NAD): xylC.
* 3-Methylbenzaldehyde <=> m-Methylbenzoate. 3-Methylbenzaldehyde + NADP+ + H2O <=> m-Methylbenzoate + NADPH + H+ (R05664, EC 1.2.1.28). Catalysed by benzaldehyde dehydrogenase (NAD): xylC.
* 3,4-Dihydroxy-L-phenylalanine <=> 4,5-seco-Dopa. 3,4-Dihydroxy-L-phenylalanine + Oxygen <=> 4,5-seco-Dopa (R08836, EC 1.13.11.-). Catalysed by 4,5-DOPA dioxygenase extradiol: ygiD (JYK04_03798).
* Isopenicillin N <=> Penicillin N (R04147, EC 5.1.1.17). Catalysed by isopenicillin-N epimerase: cefD (JYK04_06931).
* Oxaloacetate <=> L-Aspartate. L-Aspartate + 2-Oxoglutarate <=> Oxaloacetate + L-Glutamate (R00355, EC 2.6.1.1). Catalysed by aspartate aminotransferase: aspB; aspartate aminotransferase: aspC_1.
* Pyruvate <=> L-Alanine. L-Alanine + 2-Oxoglutarate <=> Pyruvate + L-Glutamate (R00258, EC 2.6.1.2). Catalysed by alanine-synthesizing transaminase: alaA (JYK04_05351).
* Indoleglycerol phosphate <=> Indole. Indoleglycerol phosphate <=> Indole + D-Glyceraldehyde 3-phosphate (R02340, EC 4.2.1.20). Catalysed by tryptophan synthase alpha chain: trpA; tryptophan synthase beta chain: trpB.
* Acetate <=> Acetyl-CoA. ATP + Acetate + CoA <=> AMP + Diphosphate + Acetyl-CoA (R00235, EC 6.2.1.1). Catalysed by acetyl-CoA synthetase: acsA_2 (JYK04_04742), acsA_3 (JYK04_06636).
* D-Glucose 1-phosphate <=> UDP-glucose. UTP + D-Glucose 1-phosphate <=> Diphosphate + UDP-glucose (R00289, EC 2.7.7.9). Catalysed by UTP--glucose-1-phosphate uridylyltransferase: gtaB_1 (JYK04_01853), gtaB_2 (JYK04_03748).
* L-Gulonate <=> L-Gulono-1,4-lactone. L-Gulono-1,4-lactone + H2O <=> L-Gulonate (R02933, EC 3.1.1.17). Catalysed by gluconolactonase: gnl (JYK04_04278).
* 5,10-Methylenetetrahydrofolate <=> 5-Methyltetrahydrofolate. 5-Methyltetrahydrofolate + NAD+ <=> 5,10-Methylenetetrahydrofolate + NADH + H+ (R07168, EC 1.5.1.54). Catalysed by methylenetetrahydrofolate reductase (NADH): metF (JYK04_02787).
* 2-Oxo-3-hydroxy-4-phosphobutanoate <=> O-Phospho-4-hydroxy-L-threonine. O-Phospho-4-hydroxy-L-threonine + 2-Oxoglutarate <=> 2-Oxo-3-hydroxy-4-phosphobutanoate + L-Glutamate (R05085, EC 2.6.1.52). Catalysed by phosphoserine aminotransferase: serC.
* Pyridoxine phosphate <=> Pyridoxal phosphate. Pyridoxine phosphate + Oxygen <=> Hydrogen peroxide + Pyridoxal phosphate (R00278, EC 1.4.3.5). Catalysed by pyridoxamine 5'-phosphate oxidase: pdxH_1 (JYK04_03892), pdxH_2 (JYK04_03933), pdxH_3 (JYK04_07591).
* L-4-Hydroxyphenylglycine + L-Arginine + L-Serine <=> Nocardicin G. 5 ATP + 3 L-4-Hydroxyphenylglycine + L-Arginine + L-Serine + H2O <=> 5 AMP + 5 Diphosphate + Nocardicin G + L-4-Hydroxyphenylglycyl-L-arginine (R10880). Catalysed by MbtH protein: mbtH_1 (JYK04_00708), mbtH_2 (JYK04_01547), mbtH_3 (JYK04_04768), mbtH_4 (JYK04_06312), mbtH_5 (JYK04_07073).
* L-Lysine <=> Cadaverine. L-Lysine <=> Cadaverine + CO2 (R00462, EC 4.1.1.18). Catalysed by lysine decarboxylase: ddc_3 (JYK04_03395).
* Thiamin monophosphate <=> Thiamine. Thiamin monophosphate + H2O <=> Thiamine + Orthophosphate (R02135, EC 3.1.3.100). Catalysed by ribosome biogenesis GTPase / thiamine phosphate phosphatase: rsgA_1 (JYK04_05577), rsgA_2 (JYK04_06519).
* 2-trans,6-trans-Farnesal <=> Farnesoic acid. 2-trans,6-trans-Farnesal + NAD+ + H2O <=> Farnesoic acid + NADH + H+ (R08146, EC 1.2.1.3). Catalysed by aldehyde dehydrogenase (NAD+): ald_1, ald_2, geoB, yfmT, aldA.
* Maleic acid <=> Fumarate (R01087, EC 5.2.1.1). Catalysed by maleate isomerase: maiA (JYK04_01131), JYK04_06043.
* L-Threonine <=> 2-Oxobutanoate. L-Threonine <=> 2-Oxobutanoate + Ammonia (R00996, EC 4.3.1.19). Catalysed by threonine dehydratase: tdcB_1, tdcB_2, thadh.
* (Gal)1 (GlcNAc)2 (S)1 <=> (Gal)1 (GlcNAc)1 (S)1. G13074 + H2O <=> G01391 + N-Acetyl-D-glucosamine (R07809, EC 3.2.1.52). Catalysed by hexosaminidase: JYK04_03400, exoI_1 (JYK04_03541), exoI_2 (JYK04_07704).
* (Gal)1 (GlcNAc)2 (S)2 <=> (Gal)1 (GlcNAc)1 (S)1. G13073 + H2O <=> G01391 + N-Acetyl-D-glucosamine 6-sulfate (R07810, EC 3.2.1.52). Catalysed by hexosaminidase: JYK04_03400, exoI_1, exoI_2.
* L-Cystathionine <=> L-Cysteine. L-Cystathionine + H2O <=> L-Cysteine + Ammonia + 2-Oxobutanoate (R01001, EC 4.4.1.1). Catalysed by cystathionine gamma-lyase: metC (JYK04_04355).
* N-Acetyl-D-mannosamine 6-phosphate <=> N-Acetylneuraminate 9-phosphate. N-Acetylneuraminate 9-phosphate + Orthophosphate <=> N-Acetyl-D-mannosamine 6-phosphate + Phosphoenolpyruvate + H2O (R04435, EC 2.5.1.56). Catalysed by N-acetylneuraminate synthase: legI (JYK04_05256).
* Very-long-chain acyl-CoA <=> Very-long-chain alpha-carboxyacyl-CoA. ATP + Very-long-chain acyl-CoA + HCO3- <=> ADP + Orthophosphate + Very-long-chain alpha-carboxyacyl-CoA (R13256, EC 6.4.1.-). Catalysed by acetyl-CoA/propionyl-CoA/long-chain acyl-CoA carboxylase, biotin carboxylase, biotin carboxyl carrier protein: accC; propionyl-CoA/long-chain acyl-CoA carboxylase carboxyl transferase subunit: accD5.
* (2R)-O-Phospho-3-sulfolactate <=> (2R)-3-Sulfolactate. (2R)-O-Phospho-3-sulfolactate + H2O <=> (2R)-3-Sulfolactate + Orthophosphate (R05789, EC 3.1.3.71). Catalysed by 2-phosphosulfolactate phosphatase: comB_1 (JYK04_00367), comB_2 (JYK04_00688).
* (2R)-3-Sulfolactate <=> 3-Sulfopyruvate. (2R)-3-Sulfolactate + NAD+ <=> 3-Sulfopyruvate + NADH + H+ (R07136, EC 1.1.1.37). Catalysed by malate dehydrogenase: mdh.
* L-Arginine <=> L-Ornithine + Urea. L-Arginine + H2O <=> L-Ornithine + Urea (R00551, EC 3.5.3.1). Catalysed by arginase: rocF (JYK04_06764).
* L-Aspartate 4-semialdehyde <=> L-2,4-Diaminobutanoate. L-Glutamate + L-Aspartate 4-semialdehyde <=> 2-Oxoglutarate + L-2,4-Diaminobutanoate (R06977, EC 2.6.1.76). Catalysed by diaminobutyrate-2-oxoglutarate transaminase: dat_2 (JYK04_06202).
* 3-Oxopropanoate <=> Acetyl-CoA. 3-Oxopropanoate + CoA + NAD+ <=> Acetyl-CoA + CO2 + NADH + H+ (R00705, EC 1.2.1.18, 1.2.1.27). Catalysed by malonate-semialdehyde dehydrogenase (acetylating) / methylmalonate-semialdehyde dehydrogenase: bauC_1 (JYK04_03355), bauC_2 (JYK04_07657).
* 3-Oxopropanoate <=> Acetyl-CoA. 3-Oxopropanoate + CoA + NADP+ <=> Acetyl-CoA + CO2 + NADPH + H+ (R00706, EC 1.2.1.18). Catalysed by malonate-semialdehyde dehydrogenase (acetylating) / methylmalonate-semialdehyde dehydrogenase: bauC_1, bauC_2.
* 5-Carboxymethyl-2-hydroxymuconate <=> 5-Carboxy-2-oxohept-3-enedioate (R04379, EC 5.3.3.10). Catalysed by 5-carboxymethyl-2-hydroxymuconate isomerase: JYK04_04558.
* (GalNAc)2 (GlcA)1 (S)1 <=> DWA-2. G13043 + H2O <=> DWA-2 + N-Acetylgalactosamine (R07824, EC 3.2.1.35). Catalysed by hyaluronoglucosaminidase: JYK04_03287.
* Acetoacetate <=> (R)-3-Hydroxybutanoate. (R)-3-Hydroxybutanoate + NAD+ <=> Acetoacetate + NADH + H+ (R01361, EC 1.1.1.30). Catalysed by 3-hydroxybutyrate dehydrogenase: bdhA (JYK04_01045).
* 3-Aminopropanal <=> beta-Alanine. 3-Aminopropanal + NAD+ + H2O <=> beta-Alanine + NADH + H+ (R00904, EC 1.2.1.3). Catalysed by aldehyde dehydrogenase (NAD+): ald_1, ald_2, geoB, yfmT, aldA.
* 8-Amino-7-(carboxyamino)nonanoate <=> Dethiobiotin. 8-Amino-7-(carboxyamino)nonanoate + ATP <=> Dethiobiotin + ADP + Orthophosphate (R12934, EC 6.3.3.3). Catalysed by dethiobiotin synthetase: bioD.
* UDP-N-acetyl-alpha-D-glucosamine <=> UDP-N-acetyl-2-amino-2-deoxy-D-glucuronate. UDP-N-acetyl-alpha-D-glucosamine + 2 NAD+ + H2O <=> UDP-N-acetyl-2-amino-2-deoxy-D-glucuronate + 2 NADH + 2 H+ (R00421, EC 1.1.1.136). Catalysed by UDP-N-acetyl-D-glucosamine dehydrogenase: wbpA_1 (JYK04_05173), wbpA_2 (JYK04_06568).
* UDP-2-acetamido-3-amino-2,3-dideoxy-alpha-D-glucuronate <=> UDP-2,3-diacetamido-2,3-dideoxy-alpha-D-glucuronate. Acetyl-CoA + UDP-2-acetamido-3-amino-2,3-dideoxy-alpha-D-glucuronate <=> CoA + UDP-2,3-diacetamido-2,3-dideoxy-alpha-D-glucuronate (R10100, EC 2.3.1.201). Catalysed by UDP-2-acetamido-3-amino-2,3-dideoxy-glucuronate N-acetyltransferase: wbpD (JYK04_06565).
* Decaprenol phosphate + UDP-N-acetyl-D-glucosamine <=> GlcNAc-pyrophosphoryldecaprenol. UDP-N-acetyl-D-glucosamine + Decaprenol phosphate <=> UMP + GlcNAc-pyrophosphoryldecaprenol (R12075, EC 2.7.8.35). Catalysed by UDP-GlcNAc:undecaprenyl-phosphate/decaprenyl-phosphate GlcNAc-1-phosphate transferase: wecA (JYK04_05746).
* 1D-myo-Inositol 3-phosphate <=> myo-Inositol. 1D-myo-Inositol 3-phosphate + H2O <=> myo-Inositol + Orthophosphate (R01187, EC 3.1.3.25). Catalysed by myo-inositol-1(or 4)-monophosphatase: impA (JYK04_01654), suhB_1 (JYK04_01773), suhB_2 (JYK04_06275), JYK04_07091.
* L-Tyrosine <=> 3,4-Dihydroxy-L-phenylalanine. L-Tyrosine + Oxygen <=> 3,4-Dihydroxy-L-phenylalanine + H2O (R00731, EC 1.14.18.1). Catalysed by tyrosinase: melC2_2 (JYK04_07745), melC2_3 (JYK04_07760).
* 1-Acyl-sn-glycerol 3-phosphate <=> Phosphatidate. Phosphatidate + CoA <=> 1-Acyl-sn-glycerol 3-phosphate + Acyl-CoA (R02241, EC 2.3.1.51). Catalysed by 1-acyl-sn-glycerol-3-phosphate acyltransferase: plsC_2 (JYK04_01903), plsC_3 (JYK04_02229), plsC_4 (JYK04_02421), plsC_5 (JYK04_02807).
* 1,2-Diacyl-sn-glycerol <=> Triacylglycerol. Triacylglycerol + CoA <=> 1,2-Diacyl-sn-glycerol + Acyl-CoA (R02251, EC 2.3.1.20). Catalysed by wax synthase / diacylglycerol O-acyltransferase: tgs1 (JYK04_01520).
* 2-Hydroxy-5-methyl-1-naphthoate <=> 2,7-Dihydroxy-5-methyl-1-naphthoate. 2-Hydroxy-5-methyl-1-naphthoate + 2 Reduced ferredoxin + 2 H+ + Oxygen <=> 2,7-Dihydroxy-5-methyl-1-naphthoate + 2 Oxidized ferredoxin + H2O (R10796, EC 1.14.15.31). Catalysed by 2-hydroxy-5-methyl-1-naphthoate 7-hydroxylase: ncsB3 (JYK04_06995).
* cis-4-Hydroxy-D-proline <=> 1-Pyrroline-4-hydroxy-2-carboxylate. cis-4-Hydroxy-D-proline + Acceptor <=> 1-Pyrroline-4-hydroxy-2-carboxylate + Reduced acceptor (R11428, EC 1.5.99.-). Catalysed by D-hydroxyproline dehydrogenase subunit beta: hcnC_2 (JYK04_06362); D-hydroxyproline dehydrogenase subunit alpha: hcnB (JYK04_06364).
* 1-Pyrroline-4-hydroxy-2-carboxylate <=> 2,5-Dioxopentanoate. 1-Pyrroline-4-hydroxy-2-carboxylate + H2O <=> 2,5-Dioxopentanoate + Ammonia (R02280, EC 3.5.4.22). Catalysed by 1-pyrroline-4-hydroxy-2-carboxylate deaminase: dapAL (JYK04_06365).
* 2,5-Dioxopentanoate <=> 2-Oxoglutarate. 2,5-Dioxopentanoate + NADP+ + H2O <=> 2-Oxoglutarate + NADPH + H+ (R00264, EC 1.2.1.3). Catalysed by aldehyde dehydrogenase (NAD+): ald_1, ald_2, geoB, yfmT, aldA.
* 1,6-Anhydro-N-acetyl-beta-muramate <=> N-Acetylmuramic acid 6-phosphate. ATP + 1,6-Anhydro-N-acetyl-beta-muramate + H2O <=> ADP + N-Acetylmuramic acid 6-phosphate (R12755, EC 2.7.1.170). Catalysed by anhydro-N-acetylmuramic acid kinase: anmK (JYK04_00932).
* Prephenate <=> 3-(4-Hydroxyphenyl)pyruvate. Prephenate + NAD+ <=> 3-(4-Hydroxyphenyl)pyruvate + CO2 + NADH + H+ (R01728, EC 1.3.1.12). Catalysed by prephenate dehydrogenase: tyrC (JYK04_02423).
* Benzaldehyde <=> Benzoate. Benzaldehyde + NAD+ + H2O <=> Benzoate + NADH + H+ (R01419, EC 1.2.1.28). Catalysed by benzaldehyde dehydrogenase (NAD): xylC.
* L-Arogenate <=> L-Phenylalanine. L-Arogenate <=> L-Phenylalanine + H2O + CO2 (R00691, EC 4.2.1.51). Catalysed by prephenate dehydratase: pheA.
* N-Acetyl-D-mannosamine <=> N-Acetylneuraminate. N-Acetylneuraminate + Orthophosphate <=> N-Acetyl-D-mannosamine + Phosphoenolpyruvate + H2O (R01804, EC 2.5.1.56). Catalysed by N-acetylneuraminate synthase: legI.
* L-Glutamate 5-semialdehyde <=> L-Glutamate. L-Glutamate 5-semialdehyde + NADP+ + H2O <=> L-Glutamate + NADPH + H+ (R13148, EC 1.2.1.88). Catalysed by 1-pyrroline-5-carboxylate dehydrogenase: putC (JYK04_05914).
* O-Acetyl-L-serine + Hydrogen sulfide <=> L-Cysteine. O-Acetyl-L-serine + Hydrogen sulfide <=> L-Cysteine + Acetate (R00897, EC 2.5.1.47). Catalysed by cysteine synthase: sbnA (JYK04_01472).
* Betaine aldehyde <=> Betaine. Betaine aldehyde + NAD+ + H2O <=> Betaine + NADH + 2 H+ (R02565, EC 1.2.1.8). Catalysed by betaine-aldehyde dehydrogenase: gbsA (JYK04_01711), prr_1 (JYK04_06078), prr_2 (JYK04_06089), prr_3 (JYK04_08048).
* Betaine aldehyde <=> Betaine. Betaine aldehyde + NADP+ + H2O <=> Betaine + NADPH + 2 H+ (R02566, EC 1.2.1.8). Catalysed by betaine-aldehyde dehydrogenase: gbsA, prr_1, prr_2, prr_3.
* Starch <=> D-Glucose 1-phosphate. Starch + Orthophosphate <=> Amylose + D-Glucose 1-phosphate (R02111, EC 2.4.1.1). Catalysed by glycogen phosphorylase: glgP (JYK04_05818); 4-alpha-glucanotransferase: malQ (JYK04_03286).
* UDP-N-acetyl-alpha-D-glucosamine <=> UDP-N-acetyl-D-mannosamine (R00420, EC 5.1.3.14). Catalysed by UDP-N-acetylglucosamine 2-epimerase (non-hydrolysing): wecB (JYK04_01847), wbpI (JYK04_06569).
* Hexadecanoic acid <=> Palmitoyl-CoA. ATP + Hexadecanoic acid + CoA <=> AMP + Palmitoyl-CoA + Diphosphate (R01280, EC 6.2.1.3). Catalysed by long-chain-fatty-acid---CoA ligase: JYK04_01265, lcfB_3 (JYK04_02351), JYK04_02816, JYK04_03198, JYK04_04982, JYK04_06796, lcfB_4 (JYK04_07277), lcfB_5 (JYK04_07350).
* Ubiquinone + NADH + H+ => Ubiquinol + NAD+. Ubiquinone + NADH + H+ + 4 H+ <=> Ubiquinol + NAD+ + 4 H+ (R11945, EC 7.1.1.2). Catalysed by NADH-quinone oxidoreductase subunit A: nuoA (JYK04_05005), ndhC (JYK04_05040); NADH-quinone oxidoreductase subunit B: nuoB_1 (JYK04_05006), nuoB_2 (JYK04_05041); NADH-quinone oxidoreductase subunit C: nuoC (JYK04_05007), nqo5 (JYK04_05042); NADH-quinone oxidoreductase subunit D: nqo4 (JYK04_04837), nuoD (JYK04_05008); NADH-quinone oxidoreductase subunit E: nuoE (JYK04_05009); NADH-quinone oxidoreductase subunit F: nuoF_1 (JYK04_05010); NADH-quinone oxidoreductase subunit G: nuoG (JYK04_05011); NADH-quinone oxidoreductase subunit H: nuoH_1 (JYK04_05012), nuoH_2 (JYK04_05043); NADH-quinone oxidoreductase subunit I: nuoI_1 (JYK04_05013), nuoI_2 (JYK04_05044); NADH-quinone oxidoreductase subunit J: nuoJ_1 (JYK04_05014), nuoJ_2 (JYK04_05045); NADH-quinone oxidoreductase subunit K: JYK04_05015, JYK04_05046; NADH-quinone oxidoreductase subunit L: nuoL_1 (JYK04_05016), nuoL_2 (JYK04_05047); NADH-quinone oxidoreductase subunit M: nuoM (JYK04_05017), ndhD1 (JYK04_05048); NADH-quinone oxidoreductase subunit N: nuoN_1 (JYK04_05018), nuoN_2 (JYK04_05049).
* D-Ribose 5-phosphate <=> 5-Phospho-alpha-D-ribose 1-diphosphate. ATP + D-Ribose 5-phosphate <=> AMP + 5-Phospho-alpha-D-ribose 1-diphosphate (R01049, EC 2.7.6.1). Catalysed by ribose-phosphate pyrophosphokinase: prs (JYK04_03695).
* D-Ribose 5-phosphate + D-Glyceraldehyde 3-phosphate + L-Glutamine <=> Pyridoxal phosphate. D-Ribose 5-phosphate + D-Glyceraldehyde 3-phosphate + L-Glutamine <=> Pyridoxal phosphate + L-Glutamate + 3 H2O + Orthophosphate (R10089, EC 4.3.3.6). Catalysed by pyridoxal 5'-phosphate synthase pdxS subunit: pdxS (JYK04_02181); pyridoxal 5'-phosphate synthase pdxT subunit: pdxT (JYK04_02180).
* 2-Oxoadipate <=> Glutaryl-CoA. 2-Oxoadipate + CoA + NAD+ <=> Glutaryl-CoA + CO2 + NADH + H+ (R01933, EC 1.2.1.-). Catalysed by dihydrolipoyl dehydrogenase: pdhD, lpd.
* Cadaverine <=> N-Hydroxycadaverine. Cadaverine + FADH2 + Oxygen <=> N-Hydroxycadaverine + FAD + H2O (R13598, EC 1.14.13.-). Catalysed by putrescine/cadaverine/1,3-diaminopropane N-hydroxylase: iucD_1 (JYK04_02653), iucD_2 (JYK04_03396).
* N-Hydroxycadaverine <=> N1-Hydroxy-N1-succinylcadaverine. N-Hydroxycadaverine + Succinyl-CoA <=> N1-Hydroxy-N1-succinylcadaverine + CoA (R13599, EC 2.3.1.-). Catalysed by hydroxycadaverine acyltransferase: iucB_1 (JYK04_03397).
* Malonyl-[acyl-carrier protein] + Hexadecanoyl-[acp] <=> 3-Oxostearoyl-[acp]. Hexadecanoyl-[acp] + Malonyl-[acyl-carrier protein] <=> 3-Oxostearoyl-[acp] + Acyl-carrier protein + CO2 (R07762, EC 2.3.1.179). Catalysed by 3-oxoacyl-[acyl-carrier-protein] synthase II: fabF_1, fabF_2.
* 3-Oxostearoyl-[acp] <=> (3R)-3-Hydroxyoctadecanoyl-[acyl-carrier protein]. 3-Oxostearoyl-[acp] + NADPH + H+ <=> (3R)-3-Hydroxyoctadecanoyl-[acyl-carrier protein] + NADP+ (R07763, EC 1.1.1.100). Catalysed by 3-oxoacyl-[acyl-carrier protein] reductase: novJ, fabG_5, fabG1, fabG_6, fabG_8, fabG_10, bdcA, pldh-t.
* Retinol <=> Retinal. Retinol + NAD+ <=> Retinal + NADH + H+ (R02124, EC 1.1.1.1). Catalysed by S-(hydroxymethyl)glutathione dehydrogenase / alcohol dehydrogenase: JYK04_02366, adhB (JYK04_02992); alcohol dehydrogenase, propanol-preferring: adhT (JYK04_01130).
* CoA <=> Acyl-carrier protein. CoA + Apo-[acyl-carrier protein] <=> Adenosine 3',5'-bisphosphate + Acyl-carrier protein (R01625, EC 2.7.8.7, 2.7.8.-). Catalysed by holo-[acyl-carrier protein] synthase: acpS (JYK04_05138); enterobactin synthetase component D / holo-[acyl-carrier protein] synthase: npt (JYK04_07279); 4'-phosphopantetheinyl transferase: sfp_1 (JYK04_00450), JYK04_01737, sfp_2 (JYK04_03810), sfp_3 (JYK04_04019).
* Acyl-carrier protein <=> Pantetheine 4'-phosphate. Acyl-carrier protein + H2O <=> Pantetheine 4'-phosphate + Apo-[acyl-carrier protein] (R01623, EC 3.1.4.14). Catalysed by [acyl-carrier-protein] phosphodiesterase: JYK04_07280.
* Hexadecanoyl-[acp] <=> Hexadecenoyl-[acyl-carrier protein]. Hexadecanoyl-[acp] + 2 Reduced ferredoxin + Oxygen + 2 H+ <=> Hexadecenoyl-[acyl-carrier protein] + 2 Oxidized ferredoxin + 2 H2O (R08161, EC 1.14.19.2). Catalysed by acyl-[acyl-carrier protein] desaturase: desA1 (JYK04_06838).
* Acetoacetyl-CoA <=> Acetoacetate. ATP + Acetoacetate + CoA <=> AMP + Diphosphate + Acetoacetyl-CoA (R01357, EC 6.2.1.16). Catalysed by acetoacetyl-CoA synthetase: acsA_1 (JYK04_02011).
* Acetoacetyl-CoA <=> (S)-3-Hydroxybutanoyl-CoA. (S)-3-Hydroxybutanoyl-CoA + NADP+ <=> Acetoacetyl-CoA + NADPH + H+ (R01976, EC 1.1.1.157). Catalysed by 3-hydroxybutyryl-CoA dehydrogenase: fadB2_1, paaH, JYK04_05762, hbd, fadB2_2, fadB2_3.
* (S)-3-Hydroxybutanoyl-CoA <=> (R)-3-Hydroxybutanoyl-CoA (R03276, EC 5.1.2.3). Catalysed by 3-hydroxyacyl-CoA dehydrogenase / enoyl-CoA hydratase / 3-hydroxybutyryl-CoA epimerase: fadJ_2.
* Butanoyl-CoA <=> Crotonoyl-CoA. Butanoyl-CoA + NADP+ <=> Crotonoyl-CoA + NADPH + H+ (R09738, EC 1.3.1.86). Catalysed by crotonyl-CoA reductase: ccrA2_1 (JYK04_06750).
* Crotonoyl-CoA <=> Butanoyl-CoA. Butanoyl-CoA + NAD+ <=> Crotonoyl-CoA + NADH + H+ (R01171, EC 1.3.1.44). Catalysed by enoyl-[acyl-carrier protein] reductase / trans-2-enoyl-CoA reductase (NAD+): fabV.
* 3-Oxopropanoate <=> beta-Alanine. beta-Alanine + 2-Oxoglutarate <=> 3-Oxopropanoate + L-Glutamate (R00908, EC 2.6.1.19, 2.6.1.55). Catalysed by 4-aminobutyrate aminotransferase: argD_2; 4-aminobutyrate aminotransferase / (S)-3-amino-2-methylpropionate transaminase / 5-aminovalerate transaminase: gabT; taurine---2-oxoglutarate transaminase: davT_1 (JYK04_04551), davT_2 (JYK04_04700).
* Propanoyl-CoA <=> Propanoyl phosphate. Propanoyl-CoA + Orthophosphate <=> Propanoyl phosphate + CoA (R00921, EC 2.3.1.8). Catalysed by phosphate acetyltransferase: pta.
* Propanoyl-CoA <=> 2-Methylacetoacetyl-CoA. Propanoyl-CoA + Acetyl-CoA <=> CoA + 2-Methylacetoacetyl-CoA (R00927, EC 2.3.1.16). Catalysed by acetyl-CoA acyltransferase: fadA5_1, fadA5_2, pcaF, paaJ_2.
* Propanoyl-CoA <=> Enzyme N6-(S-propyldihydrolipoyl)lysine. Propanoyl-CoA + Enzyme N6-(dihydrolipoyl)lysine <=> CoA + Enzyme N6-(S-propyldihydrolipoyl)lysine (R10998, EC 2.3.1.168). Catalysed by 2-oxoisovalerate dehydrogenase E2 component (dihydrolipoyl transacylase): bkdC, pdhC.
* 2,5-Dichloro-4-oxohex-2-enedioate <=> 2,5-Dichloro-carboxymethylenebut-2-en-4-olide. 2,5-Dichloro-carboxymethylenebut-2-en-4-olide + H2O <=> 2,5-Dichloro-4-oxohex-2-enedioate (R06835, EC 3.1.1.45). Catalysed by carboxymethylenebutenolidase: JYK04_08216.
* Fumarate <=> L-Aspartate. L-Aspartate <=> Fumarate + Ammonia (R00490, EC 4.3.1.1). Catalysed by aspartate ammonia-lyase: aspA (JYK04_01363).
* L-Glutamate <=> L-Glutamine. L-Glutamine + H2O <=> L-Glutamate + Ammonia (R00256, EC 3.5.1.2, 6.3.5.5). Catalysed by glutaminase: glsA (JYK04_04994); carbamoyl-phosphate synthase large subunit: carB; carbamoyl-phosphate synthase small subunit: carA; phosphoribosylformylglycinamidine synthase subunit PurQ / glutaminase: purQ.
* L-Glutamate <=> D-Glutamate (R00260, EC 5.1.1.3). Catalysed by glutamate racemase: murI (JYK04_01464).
* 2-Oxoglutarate <=> L-Glutamate. 2 L-Glutamate + NADP+ <=> L-Glutamine + 2-Oxoglutarate + NADPH + H+ (R00114, EC 1.4.1.13). Catalysed by glutamate synthase (NADPH) large chain: gltB; glutamate synthase (NADPH) small chain: gltD_1, gltD_2.
* L-Glutamate <=> (S)-1-Pyrroline-5-carboxylate. (S)-1-Pyrroline-5-carboxylate + NAD+ + 2 H2O <=> L-Glutamate + NADH + H+ (R00707, EC 1.2.1.88). Catalysed by 1-pyrroline-5-carboxylate dehydrogenase: putC.
* 2-Oxoglutarate <=> L-Glutamate. L-Glutamate + NAD+ + H2O <=> 2-Oxoglutarate + Ammonia + NADH + H+ (R00243, EC 1.4.1.2). Catalysed by glutamate dehydrogenase: gdhB (JYK04_03574).
* Glyoxylate <=> 2-Hydroxy-3-oxopropanoate. 2 Glyoxylate <=> 2-Hydroxy-3-oxopropanoate + CO2 (R00013, EC 4.1.1.47). Catalysed by tartronate-semialdehyde synthase: gcl (JYK04_06639).
* (4R)-4-Hydroxy-2-oxoglutarate <=> L-erythro-4-Hydroxyglutamate. L-erythro-4-Hydroxyglutamate + 2-Oxoglutarate <=> (4R)-4-Hydroxy-2-oxoglutarate + L-Glutamate (R05052, EC 2.6.1.1). Catalysed by aspartate aminotransferase: aspB; aspartate aminotransferase: aspC_1.
* L-erythro-4-Hydroxyglutamate <=> L-1-Pyrroline-3-hydroxy-5-carboxylate. L-1-Pyrroline-3-hydroxy-5-carboxylate + NAD+ + 2 H2O <=> L-erythro-4-Hydroxyglutamate + NADH + H+ (R04444, EC 1.2.1.88). Catalysed by 1-pyrroline-5-carboxylate dehydrogenase: putC.
* L-erythro-4-Hydroxyglutamate <=> L-1-Pyrroline-3-hydroxy-5-carboxylate. L-1-Pyrroline-3-hydroxy-5-carboxylate + NADP+ + 2 H2O <=> L-erythro-4-Hydroxyglutamate + NADPH + H+ (R04445, EC 1.2.1.88). Catalysed by 1-pyrroline-5-carboxylate dehydrogenase: putC.
